40041.89 (emmamglass/PATHGENN): Nitrotoluene degradation
Organism: Streptococcus equi subsp. zooepidemicus
3 reactions and 2 genes.
The model file names no subsystems; reactions are grouped by the subsystem or pathway that their identifiers have in BiGG, VMH, KEGG or MetaCyc, so a group may be only a fragment of its pathway.
Gene identifiers with a prefix, such as caph:CGC49_06600, appear to be sequence matches in KEGG and can belong to other species.

1. rxn07804, EC 1.-.-.-
   Trinitrotoluene + 2 NADPH + 2 H+ <=> 4-Hydroxylamino-2,6-dinitrotoluene + H2O + 2 NADP  (cytosol)
   Genes: caph:CGC49_06600 or sli:Slin_2079

2. rxn07807, EC 1.-.-.-
   2 NADH + 2 H+ + Trinitrotoluene <=> H2O + 2 NAD + 4-Hydroxylamino-2,6-dinitrotoluene  (cytosol)
   Genes: caph:CGC49_06600 or sli:Slin_2079

3. rxn07832, EC 1.-.-.-
   2 NADH + 2 H+ + Trinitrotoluene <=> 2-Hydroxylamino-4,6-dinitrotoluene + H2O + 2 NAD  (cytosol)
   Genes: caph:CGC49_06600 or sli:Slin_2079